Cardiolipin Biosynthesis CL(i-13:0/i-20:0/i-17:0/a-15:0) (SMP0059708, PW060651)

Organism: Homo sapiens
Category: Disease

Reactions:
1. NADH + Dihydroxyacetone phosphate + Hydrogen Ion => NAD + Glycerol 3-phosphate; catalyst: Glycerol-3-phosphate dehydrogenase [NAD(+)], cytoplasmic (GPD1)
2. Isotridecanoyl-CoA + Glycerol 3-phosphate => Coenzyme A + LPA(i-13:0/0:0); catalyst: Glycerol-3-phosphate acyltransferase 1, mitochondrial (GPAM)
3. LPA(i-13:0/0:0) + Isoeicosanoyl-CoA => Coenzyme A + PA(i-13:0/i-20:0); catalyst: 1-acyl-sn-glycerol-3-phosphate acyltransferase epsilon (AGPAT5)
4. Cytidine triphosphate + PA(i-13:0/i-20:0) => CDP-DG(i-13:0/i-20:0) + Pyrophosphate; catalyst: Phosphatidate cytidylyltransferase 2 (CDS2); EC 2.7.7.41
5. CDP-DG(i-13:0/i-20:0) + Glycerol 3-phosphate => Cytidine monophosphate + PGP(i-13:0/i-20:0); catalyst: CDP-diacylglycerol--glycerol-3-phosphate 3-phosphatidyltransferase, mitochondrial (PGS1); EC 2.7.8.5
6. Water + PGP(i-13:0/i-20:0) => PG(i-13:0/i-20:0) + Phosphate; catalyst: Phosphatidylglycerophosphatase and protein-tyrosine phosphatase 1 (PTPMT1)
7. PG(i-13:0/i-20:0) + CDP-DG(i-17:0/a-15:0) => Cytidine monophosphate + CL(i-13:0/i-20:0/i-17:0/a-15:0); catalyst: Cardiolipin synthase (CRLS1)

Linked pathways:
Glycolysis via Dihydroxyacetone phosphate

Proteins:
Phosphatidate cytidylyltransferase 2 (CDS2, O95674); Cardiolipin synthase (CRLS1, Q9UJA2); CDP-diacylglycerol--glycerol-3-phosphate 3-phosphatidyltransferase, mitochondrial (PGS1, Q32NB8); Glycerol-3-phosphate acyltransferase 1, mitochondrial (GPAM, Q9HCL2); Glycerol-3-phosphate dehydrogenase [NAD(+)], cytoplasmic (GPD1, P21695); Phosphatidylglycerophosphatase and protein-tyrosine phosphatase 1 (PTPMT1, Q8WUK0); 1-acyl-sn-glycerol-3-phosphate acyltransferase epsilon (AGPAT5, Q9NUQ2)

Metabolites:
CDP-DG(i-13:0/i-20:0); CDP-DG(i-17:0/a-15:0); CL(i-13:0/i-20:0/i-17:0/a-15:0); Coenzyme A; Cytidine monophosphate; Cytidine triphosphate; Dihydroxyacetone phosphate; Glycerol 3-phosphate; Hydrogen Ion; Isoeicosanoyl-CoA; Isotridecanoyl-CoA; LPA(i-13:0/0:0); NAD; NADH; PA(i-13:0/i-20:0); PG(i-13:0/i-20:0); PGP(i-13:0/i-20:0); Phosphate; Pyrophosphate; Water

Summary:
Cardiolipin (CL) is an important component of the inner mitochondrial membrane where it constitutes about 20% of the total lipid composition. It is essential for the optimal function of numerous enzymes that are involved in mitochondrial energy metabolism. (Wikipedia) Cardiolipin biosynthesis occurs mainly in the mitochondria, but there also exists an alternative synthesis route for CDP-diacylglycerol that takes place in the endoplasmic reticulum. This second route may supplement this pathway. All membrane-localized enzymes are coloured dark green in the image. First, dihydroxyacetone phosphate (or glycerone phosphate) from glycolysis is used by the cytosolic enzyme glycerol-3-phosphate dehydrogenase [NAD(+)] to synthesize sn-glycerol 3-phosphate. Second, the mitochondrial outer membrane enzyme glycerol-3-phosphate acyltransferase esterifies an acyl-group to the sn-1 position of sn-glycerol 3-phosphate to form 1-acyl-sn-glycerol 3-phosphate (lysophosphatidic acid or LPA). Third, the enzyme 1-acyl-sn-glycerol-3-phosphate acyltransferase converts LPA into phosphatidic acid (PA or 1,2-diacyl-sn-glycerol 3-phosphate) by esterifying an acyl-group to the sn-2 position of the glycerol backbone. PA is then transferred to the inner mitochondrial membrane to continue cardiolipin synthesis. Fourth, magnesium-dependent phosphatidate cytidylyltransferase catalyzes the conversion of PA into CDP-diacylglycerol. Fifth, CDP-diacylglycerol--glycerol-3-phosphate 3-phosphatidyltransferase synthesizes phosphatidylglycerophosphate (PGP). Sixth, phosphatidylglycerophosphatase and protein-tyrosine phosphatase dephosphorylates PGP to form phosphatidylglycerol (PG). Last, cardiolipin synthase catalyzes the synthesis of cardiolipin by transferring a phosphatidyl group from a second CDP-diacylglycerol to PG. It requires a divalent metal cation cofactor. Newly synthesized cardiolipins undergo remodeling, a process carried out by the enzyme tafazzin. A mutated tafazzin gene disrupts this post-synthetic remodeling and causes Barth syndrome (BTHS), an X-linked human disease (PMID: 16973164). BTHS patients seem to lack acyl specificity and consequently, many potential cardiolipin species can exist (PMID: 16226238).

References:
PMID 16678169, PMID 21173190, PMID 22409430, PMID 18238778, PMID 16460752, PMID 24549054, PMID 7772607, PMID 14702039, PMID 17974005